SRR22360819_bin.13 (ParkinsonLab/Chicken_microbiome): folate transformations I
Organism: an organism or community that the file does not name
5 reactions and 4 genes.

reaction | equation | compartment | EC | gene rule | PMID
rxn00693_c0: 5-Methyltetrahydrofolate:L-homocysteine S-methyltransferase | Homocysteine + 5-Methyltetrahydrofolate → Tetrahydrofolate + L-Methionine | cytosol | 2.1.1.13 | k141_156443_9657_8071 | -
rxn00690_c0: Formate:tetrahydrofolate ligase (ADP-forming) | ATP + Formate + Tetrahydrofolate → ADP + Phosphate + 10-Formyltetrahydrofolate | cytosol | 6.3.4.3 | k141_131576_16799_15159 or k141_41160_1420_2 | -
rxn00692_c0: 5,10-Methylenetetrahydrofolate:glycine hydroxymethyltransferase | H2O + Glycine + 5-10-Methylenetetrahydrofolate ⇌ L-Serine + Tetrahydrofolate | cytosol | 2.1.2.1 | k141_52209_2_1042 | -
rxn15964_c0: 5,10-methylenetetrahydromethanopterin:glycine hydroxymethyltransferase | L-Serine + H4MPT → H2O + Glycine + 5,10-Methylenetetrahydromethanopterin | cytosol | 2.1.2.1 | k141_52209_2_1042 | - Closed in the default model.
rxn16206_c0: 5-methyltetrahydropteroyltri-L-glutamate:L-selenohomocysteine Se-methyltransferase | 5-Methyltetrahydropteroyltri-L-glutamate + Selenohomocysteine ⇌ Tetrahydropteroyltri-L-glutamate + Selenomethionine | cytosol | 2.1.1.13 | k141_156443_9657_8071 | -